Fatty acid biosynthesis in Parvularcula bermudensis (strain ATCC BAA-594 / HTCC2503 / KCTC 12087)
Subsystem of Path2Models BMID000000141572, a genome-scale metabolic model of Parvularcula bermudensis (strain ATCC BAA-594 / HTCC2503 / KCTC 12087). It holds 43 reactions and 15 genes.
The model assigns no subsystems; reactions are grouped by the KEGG pathway of their KEGG reaction, so a group may be only a fragment of its pathway. Arrows are two-way because the pipeline did not curate directions.

- H(+) + NADH(2-) + (2E)-Octadecenoyl-[acp] <=> Octadecanoyl-[acyl-carrier protein] + NAD(+) in the intracellular. R07765 (EC 1.3.1.93), encoded by PB2503_03782.
- H(+) + NADH(2-) + trans-Hexadec-2-enoyl-[acp] <=> NAD(+) + palmitoyl-[acyl-carrier protein] in the intracellular. Hexadecanoyl-[acyl-carrier protein]:malonyl-CoA C-acyltransferase(decarboxylating, oxoacyl- and enoyl-reducing) (EC 1.3.1.9, 2.3.1.86), encoded by PB2503_03782.
- CO(2) + 3-Oxostearoyl-[acp] + holo-[acyl-carrier protein] <=> carboxyacetyl-[acyl-carrier protein] + palmitoyl-[acyl-carrier protein] in the intracellular. R07762 (EC 2.3.1.179, 2.3.1.199, 2.3.1.41), encoded by PB2503_11239 or PB2503_03772.
- H(+) + trans-Hexadec-2-enoyl-[acp] + NADPH <=> NADP(+) + palmitoyl-[acyl-carrier protein] in the intracellular. Hexadecanoyl-[acyl-carrier protein:malonyl-CoA C-acyltransferase(decarboxylating, oxoacyl- and enoyl-reducing and thioester-hydrolysing) (EC 1.3.1.10, 2.3.1.85), encoded by PB2503_03782.
- H(+) + 3-Oxostearoyl-[acp] + NADPH <=> 3-Hydroxyoctadecanoyl-[acp] + NADP(+) in the intracellular. R07763 (EC 1.1.1.100), encoded by PB2503_11249.
- H2O + (2E)-Octadecenoyl-[acp] <=> 3-Hydroxyoctadecanoyl-[acp] in the intracellular. R07764 (EC 4.2.1.134), encoded by PB2503_02432.
- H(+) + 3-oxopalmitoyl-[acyl-carrier protein] + NADPH <=> (3R)-3-Hydroxypalmitoyl-[acyl-carrier protein] + NADP(+) in the intracellular. (3R)-3-Hydroxypalmitoyl-[acyl-carrier-protein]:NADP+ oxidoreductase (EC 1.1.1.100, 2.3.1.85, 2.3.1.86), encoded by PB2503_11249.
- H2O + trans-Hexadec-2-enoyl-[acp] <=> (3R)-3-Hydroxypalmitoyl-[acyl-carrier protein] in the intracellular. (3R)-3-Hydroxypalmitoyl-[acyl-carrier-protein] hydro-lyase (EC 2.3.1.85, 2.3.1.86, 4.2.1.59, 4.2.1.61), encoded by PB2503_02432 or PB2503_03767.
- H(+) + 3-Oxotetradecanoyl-[acp] + NADPH <=> (3R)-3-Hydroxytetradecanoyl-[acyl-carrier protein] + NADP(+) in the intracellular. (3R)-3-Hydroxytetradecanoyl-[acyl-carrier-protein]:NADP+ oxidoreductase (EC 1.1.1.100, 2.3.1.85, 2.3.1.86), encoded by PB2503_11249.
- H2O + trans-Tetradec-2-enoyl-[acp] <=> (3R)-3-Hydroxytetradecanoyl-[acyl-carrier protein] in the intracellular. (3R)-3-Hydroxypalmitoyl-[acyl-carrier-protein] hydro-lyase (EC 2.3.1.85, 2.3.1.86, 4.2.1.59, 4.2.1.61), encoded by PB2503_02432 or PB2503_03767.
- H(+) + 3-Oxododecanoyl-[acp] + NADPH <=> (R)-3-Hydroxydodecanoyl-[acp] + NADP(+) in the intracellular. (3R)-3-Hydroxydodecanoyl-[acyl-carrier-protein]:NADP+ oxidoreductase (EC 1.1.1.100, 2.3.1.85, 2.3.1.86), encoded by PB2503_11249.
- H2O + trans-Dodec-2-enoyl-[acp] <=> (R)-3-Hydroxydodecanoyl-[acp] in the intracellular. (3R)-3-Hydroxybutanoyl-[acyl-carrier-protein] hydro-lyase (EC 2.3.1.85, 2.3.1.86, 4.2.1.58, 4.2.1.59, 4.2.1.60, 4.2.1.61), encoded by PB2503_02432 or PB2503_03767.
- H(+) + 3-Oxodecanoyl-[acp] + NADPH <=> (3R)-3-Hydroxydecanoyl-[acyl-carrier protein] + NADP(+) in the intracellular. (3R)-3-Hydroxydecanoyl-[acyl-carrier-protein]:NADP+ oxidoreductase (EC 1.1.1.100, 2.3.1.85, 2.3.1.86), encoded by PB2503_11249.
- H2O + trans-Dec-2-enoyl-[acp] <=> (3R)-3-Hydroxydecanoyl-[acyl-carrier protein] in the intracellular. (3R)-3-Hydroxybutanoyl-[acyl-carrier-protein] hydro-lyase (EC 2.3.1.85, 2.3.1.86, 4.2.1.58, 4.2.1.59, 4.2.1.60, 4.2.1.61), encoded by PB2503_02432 or PB2503_03767.
- H(+) + 3-Oxooctanoyl-[acp] + NADPH <=> (3R)-3-Hydroxyoctanoyl-[acyl-carrier protein] + NADP(+) in the intracellular. (3R)-3-Hydroxyoctanoyl-[acyl-carrier-protein]:NADP+ oxidoreductase (EC 1.1.1.100, 2.3.1.85, 2.3.1.86), encoded by PB2503_11249.
- H2O + trans-Oct-2-enoyl-[acp] <=> (3R)-3-Hydroxyoctanoyl-[acyl-carrier protein] in the intracellular. (3R)-3-Hydroxybutanoyl-[acyl-carrier-protein] hydro-lyase (EC 2.3.1.85, 2.3.1.86, 4.2.1.58, 4.2.1.59, 4.2.1.61), encoded by PB2503_02432 or PB2503_03767.
- H(+) + 3-Oxohexanoyl-[acp] + NADPH <=> (R)-3-Hydroxyhexanoyl-[acp] + NADP(+) in the intracellular. (3R)-3-Hydroxyhexanoyl-[acyl-carrier-protein]:NADP+ oxidoreductase (EC 1.1.1.100, 2.3.1.85, 2.3.1.86), encoded by PB2503_11249.
- H2O + trans-Hex-2-enoyl-[acp] <=> (R)-3-Hydroxyhexanoyl-[acp] in the intracellular. (3R)-3-Hydroxybutanoyl-[acyl-carrier-protein] hydro-lyase (EC 2.3.1.85, 2.3.1.86, 4.2.1.58, 4.2.1.59), encoded by PB2503_02432 or PB2503_03767.
- H(+) + acetoacetyl-[acyl-carrier protein] + NADPH <=> NADP(+) + (3R)-3-Hydroxybutanoyl-[acyl-carrier protein] in the intracellular. (3R)-3-Hydroxybutanoyl-[acyl-carrier protein]:NADP+ oxidoreductase (EC 1.1.1.100, 2.3.1.85, 2.3.1.86), encoded by PB2503_11249.
- H2O + But-2-enoyl-[acyl-carrier protein] <=> (3R)-3-Hydroxybutanoyl-[acyl-carrier protein] in the intracellular. (3R)-3-Hydroxybutanoyl-[acyl-carrier-protein] hydro-lyase (EC 4.2.1.58, 4.2.1.59), encoded by PB2503_02432 or PB2503_03767.
- H(+) + trans-Tetradec-2-enoyl-[acp] + NADPH <=> NADP(+) + myristoyl-[acyl-carrier protein] in the intracellular. Tetradecanoyl-[acyl-carrier protein]:malonyl-CoA C-acyltransferase(decarboxylating, oxoacyl- and enoyl-reducing and thioester-hydrolysing) (EC 1.3.1.10, 2.3.1.85), encoded by PB2503_03782.
- CO(2) + 3-oxopalmitoyl-[acyl-carrier protein] + holo-[acyl-carrier protein] <=> carboxyacetyl-[acyl-carrier protein] + myristoyl-[acyl-carrier protein] in the intracellular. Tetradecanoyl-[acyl-carrier protein]:malonyl-[acyl-carrier-protein] C-acyltransferase (decarboxylating) (EC 2.3.1.179, 2.3.1.180, 2.3.1.41, 2.3.1.85, 2.3.1.86), encoded by PB2503_11239 or PB2503_03772.
- acetyl-[acyl-carrier protein] + carboxyacetyl-[acyl-carrier protein] <=> acetoacetyl-[acyl-carrier protein] + CO(2) + holo-[acyl-carrier protein] in the intracellular. Acyl-[acyl-carrier-protein]:malonyl-[acyl-carrier-protein] C-acyltransferase (decarboxylating) (EC 2.3.1.179, 2.3.1.180, 2.3.1.41, 2.3.1.85, 2.3.1.86), encoded by PB2503_01322 or PB2503_03772 or PB2503_11239.
- CoA + acetyl-[acyl-carrier protein] <=> acetyl-CoA(4-) + holo-[acyl-carrier protein] in the intracellular. acetyl-CoA:[acyl-carrier-protein] S-acetyltransferase (EC 2.3.1.179, 2.3.1.180, 2.3.1.38, 2.3.1.41, 2.3.1.85, 2.3.1.86), encoded by PB2503_01322.
- CO(2) + 3-Oxotetradecanoyl-[acp] + holo-[acyl-carrier protein] <=> carboxyacetyl-[acyl-carrier protein] + a dodecanoyl-[acp] in the intracellular. dodecanoyl-[acyl-carrier-protein]:malonyl-[acyl-carrier-protein] C-acyltransferase (decarboxylating) (EC 2.3.1.179, 2.3.1.180, 2.3.1.41, 2.3.1.85, 2.3.1.86), encoded by PB2503_11239 or PB2503_03772.
- H(+) + NADH(2-) + trans-Dodec-2-enoyl-[acp] <=> a dodecanoyl-[acp] + NAD(+) in the intracellular. Dodecanoyl-[acyl-carrier protein]:malonyl-CoA C-acyltransferase(decarboxylating, oxoacyl- and enoyl-reducing) (EC 1.3.1.9, 2.3.1.86), encoded by PB2503_03782.
- H(+) + trans-Dodec-2-enoyl-[acp] + NADPH <=> NADP(+) + a dodecanoyl-[acp] in the intracellular. Dodecanoyl-[acyl-carrier protein]: malonyl-CoA C-acyltransferase(decarboxylating, oxoacyl- and enoyl-reducing and thioester-hydrolysing) (EC 1.3.1.10, 2.3.1.85), encoded by PB2503_03782.
- H(+) + trans-Dec-2-enoyl-[acp] + NADPH <=> decanoyl-[acyl-carrier protein] + NADP(+) in the intracellular. Decanoyl-[acyl-carrier protein]:malonyl-CoA C-acyltransferase(decarboxylating, oxoacyl- and enoyl-reducing and thioester-hydrolysing) (EC 1.3.1.10, 2.3.1.85), encoded by PB2503_03782.
- CO(2) + 3-Oxododecanoyl-[acp] + holo-[acyl-carrier protein] <=> decanoyl-[acyl-carrier protein] + carboxyacetyl-[acyl-carrier protein] in the intracellular. Decanoyl-[acyl-carrier protein]:malonyl-[acyl-carrier-protein] C-acyltransferase (decarboxylating) (EC 2.3.1.179, 2.3.1.180, 2.3.1.41, 2.3.1.85, 2.3.1.86), encoded by PB2503_11239 or PB2503_03772.
- H(+) + NADH(2-) + trans-Dec-2-enoyl-[acp] <=> decanoyl-[acyl-carrier protein] + NAD(+) in the intracellular. Decanoyl-[acyl-carrier protein]:malonyl-CoA C-acyltransferase(decarboxylating, oxoacyl- and enoyl-reducing) (EC 1.3.1.9, 2.3.1.86), encoded by PB2503_03782.
- H(+) + NADH(2-) + trans-Tetradec-2-enoyl-[acp] <=> myristoyl-[acyl-carrier protein] + NAD(+) in the intracellular. Tetradecanoyl-[acyl-carrier protein]:malonyl-CoA C-acyltransferase(decarboxylating, oxoacyl- and enoyl-reducing) (EC 1.3.1.9, 2.3.1.86), encoded by PB2503_03782.
- H(+) + NADH(2-) + trans-Oct-2-enoyl-[acp] <=> NAD(+) + octanoyl-[acyl-carrier protein] in the intracellular. Octanoyl-[acyl-carrier protein]:malonyl-CoA C-acyltransferase(decarboxylating, oxoacyl- and enoyl-reducing) (EC 1.3.1.9, 2.3.1.86), encoded by PB2503_03782.
- H(+) + NADH(2-) + trans-Hex-2-enoyl-[acp] <=> Hexanoyl-[acp] + NAD(+) in the intracellular. Hexanoyl-[acyl-carrier protein]:malonyl-CoA C-acyltransferase(decarboxylating, oxoacyl- and enoyl-reducing) (EC 1.3.1.9, 2.3.1.86), encoded by PB2503_03782.
- CO(2) + 3-Oxooctanoyl-[acp] + holo-[acyl-carrier protein] <=> carboxyacetyl-[acyl-carrier protein] + Hexanoyl-[acp] in the intracellular. hexanoyl-[acyl-carrier protein]:malonyl-[acyl-carrier-protein] C-acyltransferase (decarboxylating) (EC 2.3.1.179, 2.3.1.180, 2.3.1.41, 2.3.1.85, 2.3.1.86), encoded by PB2503_11239 or PB2503_03772.
- H(+) + trans-Hex-2-enoyl-[acp] + NADPH <=> Hexanoyl-[acp] + NADP(+) in the intracellular. Hexanoyl-[acyl-carrier protein]:oxoacyl- and enoyl-reducing and thioester-hydrolysing) (EC 1.3.1.10, 2.3.1.85), encoded by PB2503_03782.
- H(+) + trans-Oct-2-enoyl-[acp] + NADPH <=> NADP(+) + octanoyl-[acyl-carrier protein] in the intracellular. Octanoyl-[acyl-carrier protein]:malonyl-CoA C-acyltransferase(decarboxylating, oxoacyl- and enoyl-reducing and thioester-hydrolysing) (EC 1.3.1.10, 2.3.1.85), encoded by PB2503_03782.
- H(+) + But-2-enoyl-[acyl-carrier protein] + NADPH <=> Butyryl-[acp] + NADP(+) in the intracellular. Butyryl-[acyl-carrier protein]:malonyl-CoA C-acyltransferase(decarboxylating, oxoacyl- and enoyl-reducing and thioester-hydrolysing) (EC 1.3.1.10), encoded by PB2503_03782.
- CO(2) + 3-Oxohexanoyl-[acp] + holo-[acyl-carrier protein] <=> carboxyacetyl-[acyl-carrier protein] + Butyryl-[acp] in the intracellular. butyryl-[acyl-carrier protein]:malonyl-[acyl-carrier-protein] C-acyltransferase (decarboxylating) (EC 2.3.1.179, 2.3.1.180, 2.3.1.41, 2.3.1.85, 2.3.1.86), encoded by PB2503_11239 or PB2503_03772.
- H(+) + NADH(2-) + But-2-enoyl-[acyl-carrier protein] <=> Butyryl-[acp] + NAD(+) in the intracellular. Butyryl-[acyl-carrier protein]:malonyl-CoA C-acyltransferase(decarboxylating, oxoacyl- and enoyl-reducing) (EC 1.3.1.9, 2.3.1.86), encoded by PB2503_03782.
- CO(2) + 3-Oxodecanoyl-[acp] + holo-[acyl-carrier protein] <=> carboxyacetyl-[acyl-carrier protein] + octanoyl-[acyl-carrier protein] in the intracellular. Octanoyl-[acyl-carrier protein]:malonyl-[acyl-carrier-protein] C-acyltransferase (decarboxylating) (EC 2.3.1.179, 2.3.1.180, 2.3.1.41, 2.3.1.85, 2.3.1.86), encoded by PB2503_11239 or PB2503_03772.
- CoA + carboxyacetyl-[acyl-carrier protein] <=> malonyl-CoA(5-) + holo-[acyl-carrier protein] in the intracellular. Malonyl-CoA:[acyl-carrier-protein] S-malonyltransferase (EC 2.3.1.0, 2.3.1.39, 2.3.1.85, 2.3.1.86), encoded by PB2503_11254.
- H(+) + malonyl-CoA(5-) + ADP + phosphate <=> acetyl-CoA(4-) + ATP + bicarbonate in the intracellular. Acetyl-CoA:carbon-dioxide ligase (ADP-forming) (EC 6.4.1.2), encoded by PB2503_04582 or PB2503_09599 or PB2503_09759 or PB2503_09764.
- diphosphate(3-) + AMP + palmitoyl-CoA <=> palmitate + CoA + ATP in the intracellular. Palmitate:CoA ligase (AMP-forming) (EC 6.2.1.12, 6.2.1.3), encoded by PB2503_05037 or MetaCyc_GI0G_917_MONOMER or MetaCyc_GI0G_2506_MONOMER.